Coenzyme F420 Biosynthesis in an organism or community that the file does not name
Subsystem of 2015_07_30_model (marichards/methanococcus), a genome-scale metabolic model of an organism or community that the file does not name. It holds 9 reactions and 7 genes.

- H2O + 2 NADP + 4-1-D-Ribitylamino-5-aminouracil + p-hydroxyphenylpyruvate ⇌ 2 H + 2 NADPH + NH3 + Oxalate + 7,8-didemethyl-8-hydroxy-5-deazariboflavin in the cytosol. 7,8-didemethyl-8-hydroxy-5-deazariboflavin synthetase, encoded by mmp0876 and mmp0056.
- 7,8-didemethyl-8-hydroxy-5-deazariboflavin + lactyl-(2)-diphospho-(5)-guanosine ⇌ GMP + Coenzyme_F420-0 in the cytosol. LPPG:Fo 2-phospho-L-lactate transferase, encoded by mmp0404.
- GTP + L-Glutamate + Coenzyme_F420-0 ⇌ H + Phosphate + GDP + Coenzyme_F420-1 in the cytosol. gamma-F420-0:gamma-L-glutamate ligase, encoded by mmp0937.
- GTP + L-Glutamate + Coenzyme_F420-1 ⇌ H + Phosphate + Coenzyme_F420 + GDP in the cytosol. gamma-F420-1:gamma-L-glutamate ligase, encoded by mmp0937.
- GTP + L-Glutamate + Coenzyme_F420 ⇌ H + Phosphate + GDP + Coenzyme_F420-3 in the cytosol. gamma-F420-2:gamma-L-glutamate ligase, encoded by mmp0170.
- H2O + NAD + L-Lactaldehyde ⇌ 2 H + NADH + L-Lactate in the cytosol. (S)-lactaldehyde:NAD+ oxidoreductase (EC 1.2.1.21, 1.2.1.22), encoded by mmp1487.
- GTP + L-Lactate ⇌ H + GDP + 2-phospho-L-lactate in the cytosol. 2-phospho-L-lactate synthase, no gene assigned.
- H + GTP + 2-phospho-L-lactate ⇌ PPi + lactyl-(2)-diphospho-(5)-guanosine in the cytosol. LPPG synthetase, encoded by mmp0117.
- NADH + Hydroxypyruvaldehyde_phosphate ⇌ NAD + Glyceraldehyde3-phosphate in the cytosol. Hydroxypyruvaldehyde phosphate reductase, no gene assigned.